Pathway: Porphyrin metabolism - Alcanivorax sp. NBRC 101098
KEGG pathway aln00860
Organism: Alcanivorax sp. NBRC 101098 (Prokaryotes > Bacteria > other Gammaproteobacteria > Alcanivorax)
Derived from the reference map by orthology, which does not show that the pathway is active here.
Class: Metabolism > Metabolism of cofactors and vitamins

## Heme biosynthesis, plants and bacteria, glutamate => heme (module M00121, complete in this genome)
(1) L-Glutamate => L-Glutamyl-tRNA(Glu). tRNA(Glu) + L-Glutamate + ATP <=> L-Glutamyl-tRNA(Glu) + Diphosphate + AMP (R05578, EC 6.1.1.17). Catalysed by glutamyl-tRNA synthetase: AS19_15600.
(2) L-Glutamyl-tRNA(Glu) => (S)-4-Amino-5-oxopentanoate. L-Glutamyl-tRNA(Glu) + NADPH + H+ <=> (S)-4-Amino-5-oxopentanoate + tRNA(Glu) + NADP+ (R04109, EC 1.2.1.70). Catalysed by glutamyl-tRNA reductase: AS19_05370.
(3) (S)-4-Amino-5-oxopentanoate => 5-Aminolevulinate. 5-Aminolevulinate <=> (S)-4-Amino-5-oxopentanoate (R02272, EC 5.4.3.8). Catalysed by glutamate-1-semialdehyde 2,1-aminomutase: AS19_03660.
(4) 5-Aminolevulinate => Porphobilinogen. 2 5-Aminolevulinate <=> Porphobilinogen + 2 H2O (R00036, EC 4.2.1.24). Catalysed by porphobilinogen synthase: AS19_25190.
(5) Porphobilinogen => Hydroxymethylbilane. 4 Porphobilinogen + H2O <=> Hydroxymethylbilane + 4 Ammonia (R00084, EC 2.5.1.61). Catalysed by hydroxymethylbilane synthase: AS19_23860.
(6) Hydroxymethylbilane => Uroporphyrinogen III. Hydroxymethylbilane <=> Uroporphyrinogen III + H2O (R03165, EC 4.2.1.75). Catalysed by uroporphyrinogen-III synthase: AS19_23850.
(7) Uroporphyrinogen III => Coproporphyrinogen III. Uroporphyrinogen III <=> Coproporphyrinogen III + 4 CO2 (R03197, EC 4.1.1.37). Catalysed by uroporphyrinogen decarboxylase: AS19_22820.
(8) Coproporphyrinogen III => Protoporphyrinogen IX. Coproporphyrinogen III + Oxygen <=> Protoporphyrinogen IX + 2 CO2 + 2 H2O (R03220, EC 1.3.3.3). Catalysed by coproporphyrinogen III oxidase: AS19_01390. Alternatively: Coproporphyrinogen III + 2 S-Adenosyl-L-methionine <=> Protoporphyrinogen IX + 2 CO2 + 2 L-Methionine + 2 5'-Deoxyadenosine (R06895, EC 1.3.98.3). Catalysed by oxygen-independent coproporphyrinogen III oxidase: AS19_14150.
(9) Protoporphyrinogen IX => Protoporphyrin. Protoporphyrinogen IX + 3 Acceptor <=> Protoporphyrin + 3 Reduced acceptor (R12605, EC 1.3.99.-). Catalysed by protoporphyrinogen IX oxidase: AS19_03690.
(10) Protoporphyrin => Heme. Protoporphyrin + Fe2+ <=> Heme + 2 H+ (R00310, EC 4.98.1.1). Catalysed by protoporphyrin/coproporphyrin ferrochelatase: AS19_03040.

## Cobalamin biosynthesis, cobyrinate a,c-diamide => cobalamin (module M00122, complete in this genome)
(1) Cob(II)yrinate a,c diamide => Adenosyl cobyrinate a,c diamide. 2 ATP + 2 Cob(II)yrinate a,c diamide + [Reduced NADPH---hemoprotein reductase] <=> 2 Triphosphate + 2 Adenosyl cobyrinate a,c diamide + [Oxidized NADPH---hemoprotein reductase] (R12184, EC 2.5.1.17). Catalysed by cob(I)alamin adenosyltransferase: AS19_06440; cob(I)alamin adenosyltransferase: AS19_24290.
(2) Adenosyl cobyrinate a,c diamide => Adenosyl cobyrinate hexaamide. Adenosyl cobyrinate a,c diamide + 4 L-Glutamine + 4 ATP + 4 H2O <=> Adenosyl cobyrinate hexaamide + 4 L-Glutamate + 4 Orthophosphate + 4 ADP (R05225, EC 6.3.5.10). Catalysed by adenosylcobyric acid synthase: AS19_24280.
(3) Adenosyl cobyrinate hexaamide => Adenosyl cobinamide. ATP + Adenosyl cobyrinate hexaamide + (R)-1-Aminopropan-2-ol <=> ADP + Orthophosphate + Adenosyl cobinamide (R07302, EC 6.3.1.10). Catalysed by cobalamin biosynthesis protein CobC: AS19_24380; adenosylcobinamide-phosphate synthase: AS19_24390.
(4) Adenosyl cobinamide => Adenosyl cobinamide phosphate. Adenosyl cobinamide + ATP <=> Adenosyl cobinamide phosphate + ADP (R05221, EC 2.7.1.156). Catalysed by adenosylcobinamide kinase / adenosylcobinamide-phosphate guanylyltransferase: AS19_24420. Alternatively: Adenosyl cobinamide + GTP <=> Adenosyl cobinamide phosphate + GDP (R06558, EC 2.7.1.156). Catalysed by adenosylcobinamide kinase / adenosylcobinamide-phosphate guanylyltransferase: AS19_24420.
Alternative to steps 3-4: Adenosyl cobyrinate hexaamide => Adenosyl cobinamide phosphate. Adenosyl cobyrinate hexaamide + D-1-Aminopropan-2-ol O-phosphate + ATP <=> Adenosyl cobinamide phosphate + ADP + Orthophosphate (R06529, EC 6.3.1.10). Catalysed by cobalamin biosynthesis protein CobC: AS19_24380; adenosylcobinamide-phosphate synthase: AS19_24390.
(5) Adenosyl cobinamide phosphate => Adenosine-GDP-cobinamide. Adenosyl cobinamide phosphate + GTP <=> Adenosine-GDP-cobinamide + Diphosphate (R05222, EC 2.7.7.62). Catalysed by adenosylcobinamide kinase / adenosylcobinamide-phosphate guanylyltransferase: AS19_24420.
(6) New starting compound: Dimethylbenzimidazole => N1-(5-Phospho-alpha-D-ribosyl)-5,6-dimethylbenzimidazole. Nicotinate D-ribonucleotide + Dimethylbenzimidazole <=> Nicotinate + N1-(5-Phospho-alpha-D-ribosyl)-5,6-dimethylbenzimidazole + H+ (R04148, EC 2.4.2.21). Catalysed by nicotinate-nucleotide--dimethylbenzimidazole phosphoribosyltransferase: AS19_24400.
(7) N1-(5-Phospho-alpha-D-ribosyl)-5,6-dimethylbenzimidazole => alpha-Ribazole. N1-(5-Phospho-alpha-D-ribosyl)-5,6-dimethylbenzimidazole + H2O <=> alpha-Ribazole + Orthophosphate (R04594, EC 3.1.3.73). Catalysed by alpha-ribazole phosphatase: AS19_24410.
(8) Adenosine-GDP-cobinamide + alpha-Ribazole => Cobamide coenzyme. Cobamide coenzyme + GMP <=> Adenosine-GDP-cobinamide + alpha-Ribazole (R05223, EC 2.7.8.26). Catalysed by adenosylcobinamide-GDP ribazoletransferase: AS19_01520.

## Siroheme biosynthesis, glutamyl-tRNA => siroheme (module M00846, complete in this genome)
(1) L-Glutamyl-tRNA(Glu) => (S)-4-Amino-5-oxopentanoate. Reaction R04109 (AS19_05370), as in step 2 of module M00121.
(2) (S)-4-Amino-5-oxopentanoate => 5-Aminolevulinate. Reaction R02272 (AS19_03660), as in step 3 of module M00121.
(3) 5-Aminolevulinate => Porphobilinogen. Reaction R00036 (AS19_25190), as in step 4 of module M00121.
(4) Porphobilinogen => Hydroxymethylbilane. Reaction R00084 (AS19_23860), as in step 5 of module M00121.
(5) Hydroxymethylbilane => Uroporphyrinogen III. Reaction R03165 (AS19_23850), as in step 6 of module M00121.
(6) Uroporphyrinogen III => Precorrin 2. 2 S-Adenosyl-L-methionine + Uroporphyrinogen III <=> 2 S-Adenosyl-L-homocysteine + Precorrin 2 (R03194, EC 2.1.1.107). Catalysed by uroporphyrin-III C-methyltransferase / precorrin-2 dehydrogenase / sirohydrochlorin ferrochelatase: AS19_13670; uroporphyrin-III C-methyltransferase: AS19_23840.
(7) Precorrin 2 => Sirohydrochlorin. Precorrin 2 + NAD+ <=> Sirohydrochlorin + NADH + H+ (R03947, EC 1.3.1.76). Catalysed by uroporphyrin-III C-methyltransferase / precorrin-2 dehydrogenase / sirohydrochlorin ferrochelatase: AS19_13670.
(8) Sirohydrochlorin => Siroheme. Siroheme + 2 H+ <=> Fe2+ + Sirohydrochlorin (R02864, EC 4.99.1.4). Catalysed by uroporphyrin-III C-methyltransferase / precorrin-2 dehydrogenase / sirohydrochlorin ferrochelatase: AS19_13670.

## Further reactions
Cobyrinate => Cob(II)yrinate a,c diamide. Cobyrinate + 2 L-Glutamine + 2 ATP + 2 H2O <=> Cob(II)yrinate a,c diamide + 2 L-Glutamate + 2 ADP + 2 Orthophosphate (R05815, EC 6.3.5.11). Catalysed by cobyrinic acid a,c-diamide synthase: AS19_24300.
Hydrogenobyrinate => Hydrogenobyrinate a,c diamide. Hydrogenobyrinate + 2 L-Glutamine + 2 ATP + 2 H2O <=> Hydrogenobyrinate a,c diamide + 2 Orthophosphate + 2 L-Glutamate + 2 ADP (R05224, EC 6.3.5.9). Catalysed by cobyrinic acid a,c-diamide synthase: AS19_24300.
Coproporphyrin III => Fe-coproporphyrin III. Fe-coproporphyrin III + 2 H+ <=> Coproporphyrin III + Fe2+ (R11329, EC 4.99.1.9). Catalysed by protoporphyrin/coproporphyrin ferrochelatase: AS19_03040.
Cob(I)yrinate a,c diamide => Adenosyl cobyrinate a,c diamide. Cob(I)yrinate a,c diamide + ATP <=> Adenosyl cobyrinate a,c diamide + Triphosphate (R05220, EC 2.5.1.17). Catalysed by cob(I)alamin adenosyltransferase: AS19_06440; cob(I)alamin adenosyltransferase: AS19_24290.
Uroporphyrinogen I => Coproporphyrinogen I. Uroporphyrinogen I <=> Coproporphyrinogen I + 4 CO2 (R04972, EC 4.1.1.37). Catalysed by uroporphyrinogen decarboxylase: AS19_22820.
Fe2+ => Fe3+. Oxygen + 4 Fe2+ + 4 H+ <=> 4 Fe3+ + 2 H2O (R00078, EC 1.16.3.1). Catalysed by bacterioferritin: AS19_08930.
Heme => Heme O. Heme + H2O + trans,trans-Farnesyl diphosphate <=> Heme O + Diphosphate (R07411, EC 2.5.1.141). Catalysed by heme o synthase: AS19_19690.
Heme O => Heme A. Heme O + H2O + 2 Acceptor <=> Heme A + 2 Reduced acceptor (R07412, EC 1.17.99.9). Catalysed by heme a synthase: AS19_19680.
Cob(I)alamin => Cobamide coenzyme. ATP + Cob(I)alamin <=> Triphosphate + Cobamide coenzyme (R01492, EC 2.5.1.17). Catalysed by cob(I)alamin adenosyltransferase: AS19_06440; cob(I)alamin adenosyltransferase: AS19_24290.
Cobinamide => Adenosyl cobinamide. ATP + Cobinamide <=> Triphosphate + Adenosyl cobinamide (R07268, EC 2.5.1.17). Catalysed by cob(I)alamin adenosyltransferase: AS19_06440; cob(I)alamin adenosyltransferase: AS19_24290.

## Modules complete in this genome
Heme biosynthesis, plants and bacteria, glutamate => heme (M00121)
Cobalamin biosynthesis, cobyrinate a,c-diamide => cobalamin (M00122)
Siroheme biosynthesis, glutamyl-tRNA => siroheme (M00846)
